A KEGG organism pathway
Organism: Streptococcus milleri (Prokaryotes > Bacteria > Bacilli > Streptococcus)
Projected from a reference pathway through KEGG orthologs, so not all of it need apply to this organism.

## Reaction sequence 1
1) UMP <=> UDP. ATP + UMP <=> ADP + UDP (R00158, EC 2.7.4.22). Catalysed by uridylate kinase: pyrH (NCTC11169_00506).
2) UDP <=> UTP. ATP + UDP <=> ADP + UTP (R00156, EC 2.7.4.6). Catalysed by nucleoside-diphosphate kinase: ndk (NCTC11169_00764).
3) UTP => CTP. ATP + UTP + Ammonia <=> ADP + Orthophosphate + CTP (R00571, EC 6.3.4.2). Catalysed by CTP synthase: pyrG (NCTC11169_01488). Alternatively: ATP + UTP + L-Glutamine + H2O <=> ADP + Orthophosphate + CTP + L-Glutamate (R00573, EC 6.3.4.2). Catalysed by CTP synthase: pyrG.
4) CTP <=> CDP. ATP + CDP <=> ADP + CTP (R00570, EC 2.7.4.6). Catalysed by nucleoside-diphosphate kinase: ndk.

## Reaction sequence 2
1) Pantothenate => D-4'-Phosphopantothenate. ATP + Pantothenate <=> ADP + D-4'-Phosphopantothenate (R03018, EC 2.7.1.33). Catalysed by type I pantothenate kinase: coaA (NCTC11169_00962).
2) D-4'-Phosphopantothenate => (R)-4'-Phosphopantothenoyl-L-cysteine. CTP + D-4'-Phosphopantothenate + L-Cysteine <=> CMP + Diphosphate + (R)-4'-Phosphopantothenoyl-L-cysteine (R04231, EC 6.3.2.5). Catalysed by phosphopantothenate---cysteine ligase (CTP): coaB (NCTC11169_01012).
3) (R)-4'-Phosphopantothenoyl-L-cysteine => Pantetheine 4'-phosphate. (R)-4'-Phosphopantothenoyl-L-cysteine <=> Pantetheine 4'-phosphate + CO2 (R03269, EC 4.1.1.36). Catalysed by phosphopantothenoylcysteine decarboxylase: coaC (NCTC11169_01013).
4) Pantetheine 4'-phosphate => Dephospho-CoA. ATP + Pantetheine 4'-phosphate <=> Diphosphate + Dephospho-CoA (R03035, EC 2.7.7.3). Catalysed by pantetheine-phosphate adenylyltransferase: coaD (NCTC11169_00395).
5) Dephospho-CoA => CoA. ATP + Dephospho-CoA <=> ADP + CoA (R00130, EC 2.7.1.24). Catalysed by dephospho-CoA kinase: coaE (NCTC11169_00805).

## Reaction sequence 3
1) IMP => N6-(1,2-Dicarboxyethyl)-AMP. GTP + IMP + L-Aspartate <=> GDP + Orthophosphate + N6-(1,2-Dicarboxyethyl)-AMP (R01135, EC 6.3.4.4). Catalysed by adenylosuccinate synthase: purA (NCTC11169_01718).
2) N6-(1,2-Dicarboxyethyl)-AMP => AMP. N6-(1,2-Dicarboxyethyl)-AMP <=> Fumarate + AMP (R01083, EC 4.3.2.2). Catalysed by adenylosuccinate lyase: purB (NCTC11169_00060).
3) AMP => ADP. ATP + AMP <=> 2 ADP (R00127, EC 2.7.4.3). Catalysed by adenylate kinase: adk (NCTC11169_01740).
4) ADP => ATP. ATP + NDP <=> ADP + Nucleoside triphosphate (R00331, EC 2.7.4.6). Catalysed by nucleoside-diphosphate kinase: ndk.

## Reaction sequence 4
1) Tetrahydrofolate => 5,10-Methylenetetrahydrofolate. 5,10-Methylenetetrahydrofolate + Glycine + H2O <=> Tetrahydrofolate + L-Serine (R00945, EC 2.1.2.1). Catalysed by glycine hydroxymethyltransferase: glyA (NCTC11169_00876).
2) 5,10-Methylenetetrahydrofolate <=> 5,10-Methenyltetrahydrofolate. 5,10-Methylenetetrahydrofolate + NADP+ <=> 5,10-Methenyltetrahydrofolate + NADPH (R01220, EC 1.5.1.5). Catalysed by methylenetetrahydrofolate dehydrogenase (NADP+) / methenyltetrahydrofolate cyclohydrolase: folD (NCTC11169_01327).
3) 5,10-Methenyltetrahydrofolate <=> 10-Formyltetrahydrofolate. 5,10-Methenyltetrahydrofolate + H2O <=> 10-Formyltetrahydrofolate + H+ (R01655, EC 3.5.4.9). Catalysed by methylenetetrahydrofolate dehydrogenase (NADP+) / methenyltetrahydrofolate cyclohydrolase: folD.
4) 10-Formyltetrahydrofolate => Tetrahydrofolate. Tetrahydrofolate + Formate + ATP <=> ADP + Orthophosphate + 10-Formyltetrahydrofolate (R00943, EC 6.3.4.3). Catalysed by formate--tetrahydrofolate ligase: fhs (NCTC11169_01011).

## Reaction sequence 5
1) L-Glutamine => Carbamoyl phosphate. 2 ATP + L-Glutamine + HCO3- + H2O <=> 2 ADP + Orthophosphate + L-Glutamate + Carbamoyl phosphate (R00575, EC 6.3.5.5). Catalysed by carbamoyl-phosphate synthase large subunit: carB (NCTC11169_00773); carbamoyl-phosphate synthase small subunit: carA (NCTC11169_00772).
2) Carbamoyl phosphate => N-Carbamoyl-L-aspartate. Carbamoyl phosphate + L-Aspartate <=> Orthophosphate + N-Carbamoyl-L-aspartate (R01397, EC 2.1.3.2). Catalysed by aspartate carbamoyltransferase catalytic subunit: pyrB (NCTC11169_00771).
3) N-Carbamoyl-L-aspartate => (S)-Dihydroorotate. (S)-Dihydroorotate + H2O <=> N-Carbamoyl-L-aspartate (R01993, EC 3.5.2.3). Catalysed by dihydroorotase: pyrC (NCTC11169_00817).
4) (S)-Dihydroorotate => Orotate. (S)-Dihydroorotate + Fumarate <=> Orotate + Succinate (R01867, EC 1.3.98.1). Catalysed by dihydroorotate dehydrogenase (fumarate): pyrDa (NCTC11169_01664). Alternatively: (S)-Dihydroorotate + NAD+ <=> Orotate + H+ + NADH (R01869, EC 1.3.1.14). Catalysed by dihydroorotate dehydrogenase electron transfer subunit: pyrK (NCTC11169_00781); dihydroorotate dehydrogenase (NAD+) catalytic subunit: pyrD (NCTC11169_00782).
5) Orotate + 5-Phospho-alpha-D-ribose 1-diphosphate => Orotidine 5'-phosphate. Orotidine 5'-phosphate + Diphosphate <=> Orotate + 5-Phospho-alpha-D-ribose 1-diphosphate (R01870, EC 2.4.2.10). Catalysed by orotate phosphoribosyltransferase: pyrE (NCTC11169_00785).
6) Orotidine 5'-phosphate => UMP. Orotidine 5'-phosphate <=> UMP + CO2 (R00965, EC 4.1.1.23). Catalysed by orotidine-5'-phosphate decarboxylase: pyrF (NCTC11169_00783).

## Reaction sequence 6 (genes listed for only part of it)
1) Malonyl-[acyl-carrier protein] => Malonyl-[acp] methyl ester. Reaction R09543. No gene is listed for this step.
2) Malonyl-[acp] methyl ester => 3-Ketoglutaryl-[acp] methyl ester. Malonyl-[acp] methyl ester + Malonyl-[acyl-carrier protein] <=> 3-Ketoglutaryl-[acp] methyl ester + CO2 + Acyl-carrier protein (R10115, EC 2.3.1.179). Catalysed by 3-oxoacyl-[acyl-carrier-protein] synthase II: fabF (NCTC11169_00269).
3) 3-Ketoglutaryl-[acp] methyl ester => 3-Hydroxyglutaryl-[acp] methyl ester. 3-Ketoglutaryl-[acp] methyl ester + NADPH + H+ <=> 3-Hydroxyglutaryl-[acp] methyl ester + NADP+ (R10116, EC 1.1.1.100). Catalysed by 3-oxoacyl-[acyl-carrier protein] reductase: fabG_1 (NCTC11169_00268), fabG1 (NCTC11169_00485).
4) 3-Hydroxyglutaryl-[acp] methyl ester => Enoylglutaryl-[acp] methyl ester. 3-Hydroxyglutaryl-[acp] methyl ester <=> Enoylglutaryl-[acp] methyl ester + H2O (R10117, EC 4.2.1.59). Catalysed by 3-hydroxyacyl-[acyl-carrier-protein] dehydratase: fabZ (NCTC11169_00271).
5) Enoylglutaryl-[acp] methyl ester => Glutaryl-[acp] methyl ester. Reaction R10118. No gene is listed for this step.
6) Glutaryl-[acp] methyl ester => 3-Ketopimeloyl-[acp] methyl ester. Glutaryl-[acp] methyl ester + Malonyl-[acyl-carrier protein] <=> 3-Ketopimeloyl-[acp] methyl ester + CO2 + Acyl-carrier protein (R10119, EC 2.3.1.179). Catalysed by 3-oxoacyl-[acyl-carrier-protein] synthase II: fabF.
7) 3-Ketopimeloyl-[acp] methyl ester => 3-Hydroxypimeloyl-[acp] methyl ester. 3-Ketopimeloyl-[acp] methyl ester + NADPH + H+ <=> 3-Hydroxypimeloyl-[acp] methyl ester + NADP+ (R10120, EC 1.1.1.100). Catalysed by 3-oxoacyl-[acyl-carrier protein] reductase: fabG_1, fabG1.
8) 3-Hydroxypimeloyl-[acp] methyl ester => Enoylpimeloyl-[acp] methyl ester. 3-Hydroxypimeloyl-[acp] methyl ester <=> Enoylpimeloyl-[acp] methyl ester + H2O (R10121, EC 4.2.1.59). Catalysed by 3-hydroxyacyl-[acyl-carrier-protein] dehydratase: fabZ.
9) Enoylpimeloyl-[acp] methyl ester => Pimeloyl-[acyl-carrier protein] methyl ester. Reaction R10122. No gene is listed for this step.
10) Pimeloyl-[acyl-carrier protein] methyl ester => Pimeloyl-[acyl-carrier protein]. Reaction R09725. No gene is listed for this step.

## Further reactions
  L-Glutamate => L-Glutamyl-tRNA(Glu). tRNA(Glu) + L-Glutamate + ATP <=> L-Glutamyl-tRNA(Glu) + Diphosphate + AMP (R05578, EC 6.1.1.24). Catalysed by nondiscriminating glutamyl-tRNA synthetase: gltX (NCTC11169_00177).
  5-Amino-6-(5'-phospho-D-ribitylamino)uracil => 5-Amino-6-(1-D-ribitylamino)uracil. 5-Amino-6-(5'-phospho-D-ribitylamino)uracil + H2O <=> 5-Amino-6-(1-D-ribitylamino)uracil + Orthophosphate (R07280, EC 3.1.3.104). Catalysed by 5-amino-6-(5-phospho-D-ribitylamino)uracil phosphatase: yidA_1 (NCTC11169_00282).
  Riboflavin => FMN. ATP + Riboflavin <=> ADP + FMN (R00549, EC 2.7.1.26). Catalysed by riboflavin kinase / FMN adenylyltransferase: ribF (NCTC11169_01039).
  FMN => FAD. ATP + FMN <=> Diphosphate + FAD (R00161, EC 2.7.7.2). Catalysed by riboflavin kinase / FMN adenylyltransferase: ribF.
  Adenylyl-[sulfur-carrier protein] => Thiocarboxy-[sulfur-carrier protein]. [Enzyme]-S-sulfanylcysteine + Adenylyl-[sulfur-carrier protein] + Reduced acceptor <=> AMP + Thiocarboxy-[sulfur-carrier protein] + [Enzyme]-cysteine + Acceptor (R07461, EC 2.8.1.4). Catalysed by tRNA uracil 4-sulfurtransferase: thiI (NCTC11169_00721).
  Nicotinate D-ribonucleotide => Deamino-NAD+. ATP + Nicotinate D-ribonucleotide <=> Diphosphate + Deamino-NAD+ (R03005, EC 2.7.7.18). Catalysed by nicotinate-nucleotide adenylyltransferase: nadD (NCTC11169_01440).
  Deamino-NAD+ => NAD+. ATP + Deamino-NAD+ + Ammonia <=> AMP + Diphosphate + NAD+ (R00189, EC 6.3.1.5). Catalysed by NAD+ synthase: nadE (NCTC11169_00350).
  D-Fructose 6-phosphate => D-Mannose 6-phosphate. D-Mannose 6-phosphate <=> D-Fructose 6-phosphate (R00772, EC 5.3.1.8). Catalysed by mannose-6-phosphate isomerase: pmi (NCTC11169_01462).
  Dihydropteroate => Dihydrofolate. ATP + Dihydropteroate + L-Glutamate <=> ADP + Orthophosphate + Dihydrofolate (R02237, EC 6.3.2.12, 6.3.2.17). Catalysed by dihydrofolate synthase / folylpolyglutamate synthase: fgs (NCTC11169_00213), folC (NCTC11169_01798).
  Dihydrofolate <=> Tetrahydrofolate. Tetrahydrofolate + NAD+ <=> Dihydrofolate + NADH + H+ (R00936, EC 1.5.1.3). Catalysed by dihydrofolate reductase: folA (NCTC11169_00744).
  Dihydrofolate <=> Tetrahydrofolate. Tetrahydrofolate + NADP+ <=> Dihydrofolate + NADPH + H+ (R00939, EC 1.5.1.3). Catalysed by dihydrofolate reductase: folA.
  D-Glucose 1-phosphate => UDP-glucose. UTP + D-Glucose 1-phosphate <=> Diphosphate + UDP-glucose (R00289, EC 2.7.7.9). Catalysed by UTP--glucose-1-phosphate uridylyltransferase: galU (NCTC11169_01682).
  2-Dehydropantoate => (R)-Pantoate. (R)-Pantoate + NADP+ <=> 2-Dehydropantoate + NADPH + H+ (R02472, EC 1.1.1.169). Catalysed by 2-dehydropantoate 2-reductase: panE (NCTC11169_00828), NCTC11169_01522.
  Thiamine => Thiamin diphosphate. ATP + Thiamine <=> AMP + Thiamin diphosphate (R00619, EC 2.7.6.2). Catalysed by thiamine pyrophosphokinase: thiN (NCTC11169_01698).
  L-Valine <=> 3-Methyl-2-oxobutanoic acid. L-Valine + 2-Oxoglutarate <=> 3-Methyl-2-oxobutanoic acid + L-Glutamate (R01214, EC 2.6.1.42). Catalysed by branched-chain amino acid aminotransferase: ilvE (NCTC11169_00923).
  7,8-Dihydroneopterin 3'-triphosphate => Dihydroneopterin phosphate. 7,8-Dihydroneopterin 3'-triphosphate + H2O <=> Dihydroneopterin phosphate + Diphosphate (R04638, EC 3.6.1.67). Catalysed by dihydroneopterin triphosphate diphosphatase: ntpA_2 (NCTC11169_01046).
  Phylloquinone => Phylloquinol. Phylloquinone + NADH + H+ <=> Phylloquinol + NAD+ (R03816, EC 1.6.5.2). Catalysed by NAD(P)H dehydrogenase (quinone): qorB_1 (NCTC11169_00692), qorB_2 (NCTC11169_00693).
  Menaquinone => Menaquinol. Menaquinone + H+ + NADH <=> Menaquinol + NAD+ (R02964, EC 1.6.5.2). Catalysed by NAD(P)H dehydrogenase (quinone): qorB_1, qorB_2.
  NAD+ => NADP+. ATP + NAD+ <=> ADP + NADP+ (R00104, EC 2.7.1.23). Catalysed by NAD+ kinase: ppnK (NCTC11169_01020).
  Dihydrofolate <=> Folate. Dihydrofolate + NAD+ <=> Folate + NADH + H+ (R02235, EC 1.5.1.3). Catalysed by dihydrofolate reductase: folA.
  Folate => Tetrahydrofolate. Tetrahydrofolate + 2 NAD+ <=> Folate + 2 NADH + 2 H+ (R00937, EC 1.5.1.3). Catalysed by dihydrofolate reductase: folA.
  Tetrahydrofolate <=> THF-L-glutamate. ATP + Tetrahydrofolate + L-Glutamate <=> ADP + Orthophosphate + THF-L-glutamate (R00942, EC 6.3.2.17). Catalysed by dihydrofolate synthase / folylpolyglutamate synthase: fgs, folC.
  Folate => Tetrahydrofolate. Tetrahydrofolate + 2 NADP+ <=> Folate + 2 NADPH + 2 H+ (R00940, EC 1.5.1.3). Catalysed by dihydrofolate reductase: folA.
  Dihydrofolate <=> Folate. Dihydrofolate + NADP+ <=> Folate + NADPH + H+ (R02236, EC 1.5.1.3). Catalysed by dihydrofolate reductase: folA.
  Enzyme N6-(dihydrolipoyl)lysine <=> Enzyme N6-(lipoyl)lysine. Enzyme N6-(dihydrolipoyl)lysine + NAD+ <=> Enzyme N6-(lipoyl)lysine + NADH + H+ (R07618, EC 1.8.1.4). Catalysed by dihydrolipoyl dehydrogenase: acoL (NCTC11169_00889).
  Pyridoxal <=> Pyridoxal phosphate. ATP + Pyridoxal <=> ADP + Pyridoxal phosphate (R00174, EC 2.7.1.35). Catalysed by pyridoxine kinase: thiD_2 (NCTC11169_01493).
  L-Methionine => S-Adenosyl-L-methionine. Orthophosphate + Diphosphate + S-Adenosyl-L-methionine <=> ATP + L-Methionine + H2O (R00177, EC 2.5.1.6). Catalysed by S-adenosylmethionine synthetase: metK (NCTC11169_00818).
  Nicotinate => Nicotinate D-ribonucleotide. Nicotinate D-ribonucleotide + Diphosphate + ADP + Orthophosphate <=> Nicotinate + 5-Phospho-alpha-D-ribose 1-diphosphate + ATP + H2O + H+ (R01724, EC 6.3.4.21). Catalysed by nicotinate phosphoribosyltransferase: NCTC11169_00349.
  Pyridoxine <=> Pyridoxine phosphate. ATP + Pyridoxine <=> ADP + Pyridoxine phosphate (R01909, EC 2.7.1.35). Catalysed by pyridoxine kinase: thiD_2.
  L-Cysteine => [Enzyme]-S-sulfanylcysteine. [Enzyme]-cysteine + L-Cysteine <=> [Enzyme]-S-sulfanylcysteine + L-Alanine (R07460, EC 2.8.1.7). Catalysed by cysteine desulfurase: iscS (NCTC11169_00720), csdA (NCTC11169_01024).
  Octanoic acid => [Lipoyl-carrier protein E2]-N6-octanoyl-L-lysine. ATP + Octanoic acid + Lipoyl-carrier protein E2 <=> [Lipoyl-carrier protein E2]-N6-octanoyl-L-lysine + AMP + Diphosphate (R12429, EC 6.3.1.20). Catalysed by lipoate---protein ligase: lplA (NCTC11169_00888).
  7,8-Dihydrobiopterin => Tetrahydrobiopterin. Tetrahydrobiopterin + NADP+ <=> 7,8-Dihydrobiopterin + NADPH + H+ (R11765, EC 1.5.1.3). Catalysed by dihydrofolate reductase: folA.
  THF-polyglutamate <=> THF-polyglutamate. ATP + THF-polyglutamate(n) + L-Glutamate <=> ADP + Orthophosphate + THF-polyglutamate(n+1) (R04241, EC 6.3.2.17). Catalysed by dihydrofolate synthase / folylpolyglutamate synthase: fgs, folC.

This pathway is Biosynthesis of cofactors - Streptococcus milleri.
KEGG pathway smie01240
Class: Pathway map

## Modules complete in this genome
  Adenine ribonucleotide biosynthesis, IMP => ADP,ATP (M00049)
  Pyrimidine ribonucleotide biosynthesis, UMP => UDP/UTP,CDP/CTP (M00052)
  C1-unit interconversion, prokaryotes (M00140)
  Coenzyme A biosynthesis, pantothenate => CoA (M00120)
